Inositol phosphate metabolism in Halogeometricum borinquense (strain ATCC 700274 / DSM 11551 / JCM 10706 / PR3)
Subsystem of Path2Models BMID000000141897, a genome-scale metabolic model of Halogeometricum borinquense (strain ATCC 700274 / DSM 11551 / JCM 10706 / PR3). It holds 5 reactions and 10 genes.
The model assigns no subsystems; reactions are grouped by the KEGG pathway of their KEGG reaction, so a group may be only a fragment of its pathway. Arrows are two-way because the pipeline did not curate directions.

- glycerone phosphate <-> D-glyceraldehyde 3-phosphate in the intracellular. D-glyceraldehyde-3-phosphate aldose-ketose-isomerase (EC 5.3.1.1), encoded by tpiA [Hbor_19250] or MetaCyc_GCNS_1924_MONOMER.
- beta-D-glucose 6-phosphate(2-) <-> 1D-myo-inositol 3-phosphate(2-) in the intracellular. 1D-myo-inositol-3-phosphate lyase (isomerizing) (EC 5.5.1.4), encoded by HBOR_RS08010 [Hbor_16590] or MetaCyc_GCNS_1658_MONOMER.
- H2O + 1D-myo-inositol 3-phosphate(2-) <-> myo-inositol + phosphate in the intracellular. 1D-myo-Inositol 3-phosphate phosphohydrolase (EC 3.1.3.25), encoded by HBOR_RS06610 [Hbor_13690] or HBOR_RS08810 [Hbor_18290] or HBOR_RS10465 [Hbor_21680] or MetaCyc_GCNS_1368_MONOMER or MetaCyc_GCNS_1828_MONOMER or MetaCyc_GCNS_2167_MONOMER.
- H2O + 1D-myo-inositol 4-phosphate(2-) <-> myo-inositol + phosphate in the intracellular. 1D-myo-Inositol 4-phosphate phosphohydrolase (EC 3.1.3.25), encoded by HBOR_RS06610 [Hbor_13690] or HBOR_RS08810 [Hbor_18290] or HBOR_RS10465 [Hbor_21680].
- H2O + 1D-myo-inositol 1-phosphate(2-) <-> myo-inositol + phosphate in the intracellular. 1D-myo-Inositol 1-phosphate phosphohydrolase (EC 3.1.3.25), encoded by HBOR_RS06610 [Hbor_13690] or HBOR_RS08810 [Hbor_18290] or HBOR_RS10465 [Hbor_21680] or MetaCyc_GCNS_1368_MONOMER or MetaCyc_GCNS_1828_MONOMER or MetaCyc_GCNS_2167_MONOMER.